One subsystem of mergedModel (LewisLabUCSD/celegans_reconciliation), a genome-scale metabolic model of Caenorhabditis elegans: 5 reactions and 2 genes.

- UDP-N-acetyl-D-galactosamine + Beta-D-glucuronosyl-(1->3)-beta-D-galactosyl-(1->3)-beta-D-galactosyl-(1->4)-beta-D-xylosyl-[core protein] -> H+ + UDP + N-acetyl-D-galactosaminyl-1,4-beta-D-glucuronyl-1,3-beta-D-galactosyl-[proteoglycan] in the cytosol. glucuronylgalactosylproteoglycan                        4-β-N-acetylgalactosaminyltransferase, no gene assigned. Synonyms: ,N,-acetylgalactosaminyltransferase I, glucuronylgalactosylproteoglycan beta-1,4-,N,-acetylgalactosaminyltransferase, uridine                              diphosphoacetylgalactosamine-chondroitin acetylgalactosaminyltransferase I,                              UDP-,N,-acetyl-D-galactosamine:D-glucuronyl-1,3-beta-D-galactosyl-proteoglycan                          beta-1,4-,N,-acetylgalactosaminyltransferase
citations:
- UDP-D-glucuronate + N-acetyl-D-galactosaminyl-1,4-beta-D-glucuronyl-1,3-beta-D-galactosyl-[proteoglycan] -> H+ + UDP + Beta-D-glucuronosyl-(1->3)-N-acetyl-beta-D-galactosaminyl-(1->4)-beta-D-glucuronosyl-[proteoglycan] in the cytosol. RXN909 336 c, encoded by sqv-5 and mig-22. Synonyms: none
proteins: MONOMER909-4201, MONOMER909-2705
citations:
- UDP-N-acetyl-D-galactosamine + Beta-D-glucuronosyl-(1->3)-N-acetyl-beta-D-galactosaminyl-(1->4)-beta-D-glucuronosyl-[proteoglycan] -> H+ + UDP + cs_pre2 in the cytosol. glucuronosyl-N-acetylgalactosaminyl-proteoglycan                        4-β-N-acetylgalactosaminyltransferase, encoded by sqv-5 and mig-22. Synonyms: ,N,-acetylgalactosaminyltransferase II,                              UDP-,N,-acetyl-D-galactosamine:D-glucuronyl-,N,-acetyl-1,3-beta-D-galactosaminylproteoglycan                              beta-1,4-,N,-acetylgalactosaminyltransferase, chondroitin synthase, glucuronyl-,N,-acetylgalactosaminylproteoglycan                          beta-1,4-,N,-acetylgalactosaminyltransferase, uridine diphosphoacetylgalactosamine-chondroitin acetylgalactosaminyltransferase II
proteins: MONOMER909-4201, MONOMER909-2705
citations:
- UDP-D-glucuronate + cs_pre2 -> H+ + UDP + cs_pre3 in the cytosol. RXN909 339 c, encoded by sqv-5 and mig-22. Synonyms: none
proteins: MONOMER909-4201, MONOMER909-2705
citations:
- UDP-N-acetyl-D-galactosamine + cs_pre3 -> H+ + UDP + cs_pre4 in the cytosol. RXN909 340 c, encoded by sqv-5 and mig-22. Synonyms: none
proteins: MONOMER909-4201, MONOMER909-2705
citations:

Genes: sqv-5, mig-22

Subsystem: chondroitin and dermatan biosynthesis